One subsystem of Path2Models BMID000000140696, a genome-scale metabolic model of Buchnera aphidicola (Cinara tujafilina): 14 reactions and 12 genes.
The model assigns no subsystems; reactions are grouped by the KEGG pathway of their KEGG reaction, so a group may be only a fragment of its pathway. Arrows are two-way because the pipeline did not curate directions.

1. 5,10-Methylenetetrahydrofolate:glycine hydroxymethyltransferase, EC 2.1.2.1
   (6R)-5,10-methylenetetrahydrofolate + H2O + glycine ⇌ L-serine + (6S)-5,6,7,8-tetrahydrofolate  (intracellular)
   Genes: BCTU_189 or MetaCyc_BU289_MONOMER

2. 10-Formyltetrahydrofolate:L-methionyl-tRNA N-formyltransferase, EC 2.1.2.9
   (6S)-5,6,7,8-tetrahydrofolate + N-formylmethionyl-tRNA(fMet) ⇌ 10-formyltetrahydrofolate(2-) + Met-tRNA(Met)  (intracellular)
   Genes: BCTU_325

3. 5,10-Methenyltetrahydrofolate 5-hydrolase (decyclizing), EC 3.5.4.9, 6.3.4.3
   H2O + (6R)-5,10-methenyltetrahydrofolate ⇌ H(+) + 10-formyltetrahydrofolate(2-)  (intracellular)
   Genes: BCTU_316 or MetaCyc_BU486_MONOMER

4. 10-Formyltetrahydrofolate:5'-phosphoribosyl-5-amino-4-imidazolecarboxamide formyltransferase, EC 2.1.2.3
   10-formyltetrahydrofolate(2-) + 5-amino-1-(5-phospho-D-ribosyl)imidazole-4-carboxamide(2-) ⇌ 5-formamido-1-(5-phospho-D-ribosyl)imidazole-4-carboxamide(2-) + (6S)-5,6,7,8-tetrahydrofolate  (intracellular)
   Genes: MetaCyc_BU031_MONOMER

5. 5-Methyltetrahydrofolate:L-homocysteine S-methyltransferase, EC 2.1.1.13, 2.1.1.14
   L-methionine zwitterion + (6S)-5,6,7,8-tetrahydrofolate ⇌ homocysteine zwitterion + 5-methyltetrahydrofolate(2-)  (intracellular)
   Genes: BCTU_017 or MetaCyc_BU030_MONOMER

6. 5-methyltetrahydrofolate:NADP+ oxidoreductase, EC 1.5.1.20, 1.7.99.5
   H(+) + (6R)-5,10-methylenetetrahydrofolate + NADPH ⇌ 5-methyltetrahydrofolate(2-) + NADP(+)  (intracellular)
   Genes: BCTU_030

7. 5-methyltetrahydrofolate:NAD+ oxidoreductase, EC 1.5.1.20
   H(+) + NADH(2-) + (6R)-5,10-methylenetetrahydrofolate ⇌ 5-methyltetrahydrofolate(2-) + NAD(+)  (intracellular)
   Genes: BCTU_030 or MetaCyc_BU046_MONOMER

8. 5-methyltetrahydrofolate:ferredoxin oxidoreductase, EC 1.5.7.1
   2 H(+) + 2 reduced ferredoxin + (6R)-5,10-methylenetetrahydrofolate ⇌ 2 oxidized ferredoxin + 5-methyltetrahydrofolate(2-)  (intracellular)
   Genes: BCTU_030

9. 5,10-methylenetetrahydrofolate:NAD+ oxidoreductase, EC 1.5.1.15, 1.5.1.5
   (6R)-5,10-methylenetetrahydrofolate + NAD(+) ⇌ NADH(2-) + (6R)-5,10-methenyltetrahydrofolate  (intracellular)
   Genes: BCTU_316

10. 5,10-methylenetetrahydrofolate:NADP+ oxidoreductase, EC 1.5.1.5
   (6R)-5,10-methylenetetrahydrofolate + NADP(+) ⇌ (6R)-5,10-methenyltetrahydrofolate + NADPH  (intracellular)
   Genes: BCTU_316 or MetaCyc_BU486_MONOMER

11. 5,6,7,8-tetrahydrofolate:NADP+ oxidoreductase, EC 1.5.1.3
   H(+) + dihydrofolate(2-) + NADPH ⇌ NADP(+) + (6S)-5,6,7,8-tetrahydrofolate  (intracellular)
   Genes: MetaCyc_BU143_MONOMER

12. 5,10-Methylenetetrahydrofolate:D-alanine 2-hydroxymethyltransferase, EC 2.1.2.7
   D-alanine zwitterion + (6R)-5,10-methylenetetrahydrofolate + H2O ⇌ 2-methylserine zwitterion + (6S)-5,6,7,8-tetrahydrofolate  (intracellular)
   Genes: BCTU_189

13. S-aminomethyldihydrolipoylprotein:(6S)-tetrahydrofolate aminomethyltransferase (ammonia-forming), EC 2.1.2.10
   NH4(+) + dihydrolipoylprotein + (6R)-5,10-methylenetetrahydrofolate ⇌ (6S)-5,6,7,8-tetrahydrofolate + S(8)-aminomethyldihydrolipoylprotein  (intracellular)
   Genes: BCTU_189

14. 5,10-Methylenetetrahydrofolate:dUMP C-methyltransferase, EC 2.1.1.45
   (6R)-5,10-methylenetetrahydrofolate + dUMP ⇌ dTMP + dihydrofolate(2-)  (intracellular)
   Genes: MetaCyc_BU440_MONOMER

Genes: BCTU_189, MetaCyc_BU289_MONOMER, BCTU_030, MetaCyc_BU046_MONOMER, BCTU_316, MetaCyc_BU486_MONOMER, BCTU_325, BCTU_017, MetaCyc_BU030_MONOMER, MetaCyc_BU143_MONOMER, MetaCyc_BU440_MONOMER, MetaCyc_BU031_MONOMER

Subsystem: One carbon pool by folate